Bacteroides sp. D2 (cgj-tang/MAMBO_MCMC_run), a genome-scale metabolic model of Bacteroides sp. D2: subsystems with one or two reactions
The model file names no subsystems; reactions are grouped by the subsystem or pathway that their identifiers have in BiGG, VMH, KEGG or MetaCyc, so a group may be only a fragment of its pathway.

Aminobenzoate degradation
1. 4-Nitrophenyl phosphate phosphohydrolase (4NTPPH2), EC 3.1.3.1, 3.1.3.2, 3.1.3.41
   4-nitrophenyl phosphate(2-) + H2O => H+ + phosphate + 4-Hydroxynitrobenzene, p-Nitrophenol  (cytosol)
   Genes: 0000000.0.peg.1159 or 0000000.0.peg.2573

Murein Recycling
1. N-acetylglucosamine kinase (ACGAMK), EC 2.7.1.59
   N-acetyl-D-glucosamine + ATP => N-acetyl-D-glucosamine 6-phosphate(2-) + ADP + H+  (cytosol)

Energy Production and Conversion
1. pyruvatethiamin diphosphate acetaldehydetransferase (ACLS_a), EC 2.2.1.6
   H+ + pyruvate + Thiamine diphosphate => CO2 + Hydroxy ethyl Thiamin diphosphate  (cytosol)
   Genes: 556259.3.peg.3810 and 556259.3.peg.3811

Amino Acid Metabolism
1. 2-Acetolactate pyruvate-lyase (carboxylating) (ACLS_b), EC 2.2.1.6
   (S)-2-Acetolactate + Thiamine diphosphate <=> Hydroxy ethyl Thiamin diphosphate + pyruvate  (cytosol)
   Genes: 556259.3.peg.3810 and 556259.3.peg.3811
2. ornithine transacetylase (ORNTAC), EC 2.3.1.35
   N(2)-acetyl-L-ornithine + L-glutamate(1-) <=> N-acetyl-L-glutamate(2-) + Ornithine  (cytosol)
   Genes: 556259.3.peg.2724

UREA CYCLE
1. Acetylornithine deacetylase, reversible (ACODAr), EC 3.5.1.14, 3.5.1.16
   N(2)-acetyl-L-ornithine + H2O <=> acetate + Ornithine  (cytosol)
   Genes: 0000000.0.peg.2724

Selenoamino acid metabolism
1. adenylyl-selenate kinase (ADSELK), EC 2.7.1.25
   Adenylylselenate + ATP => 3'-Phosphoadenylylselenate + ADP + H+  (cytosol)
   Genes: 556259.3.peg.441

Phosphonate and phosphinate metabolism
1. 2 aminoethylphosphonate pyruvate transaminase (AEPPT), EC 2.6.1.37
   2-Aminoethylphosphonate + pyruvate => L-alanine + Phosphonoacetaldehyde  (cytosol)
   Genes: 0000000.0.peg.3695

Aminosugars metabolism
1. Hexosaminidase (AHEXASE3), EC 3.2.1.52
   N,N-diacetylchitobiose + H2O <=> 2 N-acetyl-D-glucosamine  (cytosol)
   Genes: 0000000.0.peg.1206 or 0000000.0.peg.1647 or 0000000.0.peg.2103 or 0000000.0.peg.2592 or 0000000.0.peg.3026 or 0000000.0.peg.3265 or (0000000.0.peg.3716 and 0000000.0.peg.3717) or (0000000.0.peg.392 and 0000000.0.peg.393) or 0000000.0.peg.3971 or 0000000.0.peg.4792 or 0000000.0.peg.4854 or 0000000.0.peg.5047
2. UDP-N-acetylglucosamine 4-epimerase (UAG4E), EC 5.1.3.7
   UDP-N-acetyl-alpha-D-glucosamine(2-) <=> UDP-N-acetyl-D-galactosamine(2-)  (cytosol)
   Genes: 0000000.0.peg.283 or 0000000.0.peg.4349 or 0000000.0.peg.4377 or 0000000.0.peg.878

Thiamine metabolism
1. 4-amino-5-hydroxymethyl-2-methylpyrimidine synthetase (AHMMPS)
   5-amino-1-(5-phospho-D-ribosyl)imidazole + H2O => 4-Amino-5-hydroxymethyl-2-methylpyrimidine + glycolaldehyde + 0.5 O2 + phosphate  (cytosol)
   Genes: 0000000.0.peg.4476
2. Thiamin pyrophosphokinase (EC 2.7.6.2) (TMDPK), EC 4.2.3.1
   ATP + Thiamin => AMP + H+ + Thiamine diphosphate  (cytosol)
   Genes: 0000000.0.peg.4109

Redox Metabolism
1. aldehyde dehydrogenase (formaldehyde, NAD) (ALDD1), EC 1.2.1.46
   formaldehyde + H2O + NAD+ => Formate + 2 H+ + NADH  (cytosol)
2. cytochrome oxidase bd (menaquinol-8: 2 protons) (CYTBD2), EC 1.10.3.12
   2 H+ [cytosol] + Menaquinol 8 [cytosol] + 0.5 O2 [cytosol] => H2O [cytosol] + 2 H+ [extracellular] + Menaquinone 8 [cytosol]
   Genes: 0000000.0.peg.2100 or (0000000.0.peg.244 and 0000000.0.peg.245)

Phenylalanine, tyrosine and tryptophan biosynthesis
1. anthranilate synthase 2 (ANS2), EC 4.1.3.27
   chorismate + Ammonium => anthranilate + H2O + H+ + pyruvate  (cytosol)
   Genes: 556259.3.peg.5074 and 556259.3.peg.5075
2. phosphoribosylanthranilate isomerase (PRAI), EC 5.3.1.24
   N-(5-Phospho-D-ribosyl)anthranilate <=> 1-(2-Carboxyphenylamino)-1-deoxy-D-ribulose 5-phosphate  (cytosol)
   Genes: 556259.3.peg.5071

Plant polysaccharide degradation
1. arabinotriose arabinosidase (ARABASE3e), EC 3.2.1.55
   Arabinotriose + 2 H2O => 3 L-arabinose  (extracellular)
   Genes: 0000000.0.peg.1994 or 0000000.0.peg.2611 or 0000000.0.peg.498 or 0000000.0.peg.512
2. a-galactosidase (stachyose) (STYSGH), EC 3.2.1.22
   H2O + Stachyose <=> D-Galactose + Raffinose  (cytosol)
   Genes: 0000000.0.peg.1939 or 0000000.0.peg.2247 or 0000000.0.peg.2856 or (0000000.0.peg.2964 and 0000000.0.peg.2966 and 0000000.0.peg.2967)

Urea cycle/amino group metabolism
1. arginase (ARGN), EC 3.5.3.1
   L-argininium(1+) + H2O => Ornithine + Urea  (cytosol)
   Genes: 0000000.0.peg.50

Nitrogen metabolism
1. carbamate hydro-lyase (CBMTHL2), EC 4.2.1.104
   Carbamate + 2 H+ <=> CO2 + Ammonium  (cytosol)
2. carboxylic acid dissociation (H2CO3D), EC 4.2.1.1
   CO2 + H2O <=> H+ + Bicarbonate  (cytosol)
   Genes: 0000000.0.peg.3204

Alternate Carbon and Nitrogen source, Amines and Polyamines Metabolism
1. Choline sulfate sulfohydrolase (CHOLSH), EC 3.1.6.6
   Choline sulfate + H2O => Choline + H+ + sulfate  (cytosol)
   Genes: 0000000.0.peg.2928

Methane metabolism
1. Coenzyme B:coenzyme M:methanophenazine oxidoreductase (COBCOMOX), EC 1.8.98.1
   CoM-S-S-CoB + Dihydromethanophenazine <=> Coenzyme B + Coenzyme M + Methanophenazine  (cytosol)
   Genes: 0000000.0.peg.1111 and 0000000.0.peg.1112 and 0000000.0.peg.1113

Pyrimidine metabolism
1. dCMP deaminase (DCMPDA), EC 3.5.4.12
   dCMP + H2O + H+ <=> dUMP + Ammonium  (cytosol)
   Genes: 0000000.0.peg.1248
2. Uridine kinase (ITP:Uridine) (URIK3), EC 3.2.1.18
   ITP(3-) + Uridine => H+ + IDP(3-) + UMP  (cytosol)
   Genes: 0000000.0.peg.4913 or 0000000.0.peg.677

Glyoxylate and dicarboxylate metabolism
1. 2-dehydro-3-deoxy-phosphogluconate aldolase (DDPGA), EC 4.1.2.14
   4-hydroxy-2-oxoglutarate(2-) <=> glyoxylate + pyruvate  (cytosol)
   Genes: 0000000.0.peg.5025
2. Glycolate dehydrogenase (NAD) (GLYCLTDxr), EC 1.1.1.26
   glycolate + NAD+ <=> glyoxylate + H+ + NADH  (cytosol)

Folate biosynthesis
1. dihydroneopterin aldolase (DHNPA), EC 4.1.2.25
   Dihydroneopterin => 2-Amino-4-hydroxy-6-hydroxymethyl-7,8-dihydropteridine + glycolaldehyde  (cytosol)
   Genes: 0000000.0.peg.3904
2. dihydropteroate synthase (DHPS), EC 2.5.1.15
   2-Amino-4-hydroxy-6-hydroxymethyl-7,8-dihydropteridine + 4-Aminobenzoate => Dihydropteroate + H2O  (cytosol)
   Genes: 0000000.0.peg.2615

Riboflavin metabolism
1. GTP cyclohydrolase II (GTPCII), EC 3.5.4.25
   GTP + 3 H2O => 2,5-Diamino-6-hydroxy-4-(5-phosphoribosylamino)-pyrimidine + Formate + 2 H+ + Diphosphate  (cytosol)
   Genes: 0000000.0.peg.4128
2. diaminohydroxyphosphoribosylaminopyrimidine deaminase (DHPPDA), EC 3.5.4.26
   2,5-Diamino-6-hydroxy-4-(5-phosphoribosylamino)-pyrimidine + H2O + H+ => 5-Amino-6-(5-phosphoribosylamino)uracil + Ammonium  (cytosol)
   Genes: 0000000.0.peg.2551

Fatty Acid Degradation
1. fatty-acid--CoA ligase (tetradecanoate) (FACOAL140), EC 6.2.1.3
   ATP + CoA + tetradecanoate (n-C14:0) <=> AMP + Diphosphate + Tetradecanoyl-CoA (n-C14:0CoA)  (cytosol)
   Genes: 0000000.0.peg.2436 or 0000000.0.peg.2723 or 0000000.0.peg.328 or 0000000.0.peg.3909 or 0000000.0.peg.4499

Galactose metabolism
1. Raffinose galactohydrolase (RAFGH), EC 3.2.1.22
   H2O + Raffinose => D-Galactose + Sucrose  (cytosol)
   Genes: 0000000.0.peg.1939 or 0000000.0.peg.2247 or 0000000.0.peg.2856 or (0000000.0.peg.2964 and 0000000.0.peg.2966 and 0000000.0.peg.2967)
2. galactokinase (GALK), EC 2.7.1.6
   ATP + D-Galactose => ADP + (2R,3R,4S,5R,6R)-3,4,5-trihydroxy-6-(hydroxymethyl)oxan-2-yl phosphate + H+  (cytosol)
   Genes: 0000000.0.peg.497

Purine synthesis
1. phosphoribosylglycinamide synthetase (PRAGS), EC 6.3.4.13
   ATP + Glycine + 5-Phospho-beta-D-ribosylamine => ADP + N1-(5-Phospho-D-ribosyl)glycinamide + H+ + phosphate  (cytosol)
   Genes: 556259.3.peg.1827
2. phosphoribosylglycinamide formyltransferase, irreversible (GARFTi), EC 2.1.2.2
   10-Formyltetrahydrofolate + N1-(5-Phospho-D-ribosyl)glycinamide => N2-Formyl-N1-(5-phospho-D-ribosyl)glycinamide + H+ + 5,6,7,8-Tetrahydrofolate  (cytosol)
   Genes: 556259.3.peg.2915 or 556259.3.peg.4524

Glycine, serine and threonine metabolism
1. glycine-cleavage complex (GCCa), EC 1.4.4.2
   Glycine + H+ + Lipoylprotein => S-Aminomethyldihydrolipoylprotein + CO2  (cytosol)
   Genes: 0000000.0.peg.170

One carbon pool by folate
1. glycine cleavage complex (GCCb), EC 2.1.2.10
   S-Aminomethyldihydrolipoylprotein + 5,6,7,8-Tetrahydrofolate => Dihydrolipolprotein + 5,10-Methylenetetrahydrofolate + Ammonium  (cytosol)
   Genes: 0000000.0.peg.4907 and 0000000.0.peg.980

Peptidoglycan biosynthesis
1. glutamine synthetase (uaagmda) (GLNSP3), EC 6.3.1.2
   ATP + Ammonium + Undecaprenyl-diphospho-N-acetylmuramoyl-(N-acetylglucosamine)-L-ala-D-glu-meso-2,6-diaminopimeloyl-D-ala-D-ala => ADP + H+ + phosphate + Undecaprenyl-diphospho-N-acetylmuramoyl-(N-acetylglucosamine)-L-alanyl-D-glutaminyl-meso-2,6-diaminopimeloyl-D-alanyl-D-alanine  (cytosol)
   Genes: 0000000.0.peg.4720

Alternate Carbon and Nitrogen source, Dipeptide Metabolism
1. hydrolysis of glycylphenylalanine (GLYPHEHYc), EC 3.4.11.2, 3.4.13
   Glycylphenylalanine + H2O <=> Glycine + L-phenylalanine  (cytosol)
   Genes: 0000000.0.peg.1480 or 0000000.0.peg.3270 or 0000000.0.peg.4394 or 0000000.0.peg.4871 or 0000000.0.peg.5165

Amino acids and related molecules
1. Histidinol-phosphate aminotransferase (EC 2.6.1.9) (HSTPTr)
   2-Oxoglutarate + L-Histidinol phosphate <=> L-glutamate(1-) + 3-(Imidazol-4-yl)-2-oxopropyl phosphate  (cytosol)
   Genes: 556259.3.peg.2904 or 556259.3.peg.658

Central Metabolism
1. inositol 2 dehydrogenase (INS2D), EC 1.1.1.18
   myo-inositol + NAD+ => 2-Inosose + H+ + NADH  (cytosol)
   Genes: 0000000.0.peg.2688 or (0000000.0.peg.3914 and 0000000.0.peg.3915)

Channel-type facilitator
1. potassium proton antiporter (Kt3r)
   H+ [extracellular] + potassium [cytosol] <=> H+ [cytosol] + potassium [extracellular]
   Genes: 0000000.0.peg.1038 or (0000000.0.peg.1436 and 0000000.0.peg.1437) or (0000000.0.peg.901 and 0000000.0.peg.902)

Phenylalanine metabolism
1. L-arogenate:2-oxoglutarate aminotransferase (LARGNAT), EC 2.6.1.57
   L-Arogenate + Oxaloacetate <=> L-aspartate(1-) + Prephenate  (cytosol)
   Genes: 556259.3.peg.1575

Methylglyoxal Metabolism
1. methylglyoxal synthase (MGSA), EC 4.2.3.3
   Dihydroxyacetone phosphate => methylglyoxal + phosphate  (cytosol)
   Genes: 0000000.0.peg.3905
2. lactoylglutathione lyase (LGTHL), EC 4.4.1.5
   Reduced glutathione + methylglyoxal => (R)-S-lactoylglutathionate(1-)  (cytosol)
   Genes: 0000000.0.peg.3316

Tyrosine metabolism
1. Arogenate dehydrogenase (NAD+) (L_AROND), EC 1.3.1.43
   L-Arogenate + NAD+ <=> CO2 + NADH + L-tyrosine  (cytosol)
   Genes: 556259.3.peg.1577

Anaplerotic Reactions
1. malic enzyme (NADP) (ME2), EC 1.1.1.40
   (S)-malate(2-) + NADP+ => CO2 + NADPH + pyruvate  (cytosol)
   Genes: 0000000.0.peg.3723

Propanoate metabolism
1. Methylmalonyl-CoA mutase (MMM2r), EC 5.4.99.2
   Succinyl-CoA <=> (R)-methylmalonyl-CoA(5-)  (cytosol)
   Genes: 0000000.0.peg.3826 and 0000000.0.peg.3827

Oxidoreduction of electron transfer metabolites
1. NADH dehydrogenase (ubiquinone-8 & 3.5 protons) (NADH6), EC 1.6.5.3
   4.5 H+ [cytosol] + NADH [cytosol] + Ubiquinone-8 [cytosol] => 3.5 H+ [extracellular] + NAD+ [cytosol] + Ubiquinol-8 [cytosol]
   Genes: 0000000.0.peg.1457 and 0000000.0.peg.1458 and 0000000.0.peg.1459 and 0000000.0.peg.1460 and 0000000.0.peg.1461 and 0000000.0.peg.1462 and 0000000.0.peg.1463 and 0000000.0.peg.1464 and 0000000.0.peg.1465 and 0000000.0.peg.1466

Nucleotides and nucleic acids
1. NAD kinase (dTTP) (NADK2), EC 2.7.1.23
   dTTP + NAD+ => dTDP + H+ + NADP+  (cytosol)
   Genes: 0000000.0.peg.1593

Nicotinate and nicotinamide metabolism
1. NAPRTase (NAPRT), EC 6.3.4.21
   H+ + Nicotinate + 5-Phospho-alpha-D-ribose 1-diphosphate => Nicotinate D-ribonucleotide + Diphosphate  (cytosol)
   Genes: 0000000.0.peg.3653

Purine metabolism
1. nucleoside-diphosphate kinase (ATP:IDP) (NDPK9), EC 2.7.4.6
   ATP + IDP(3-) <=> ADP + ITP(3-)  (cytosol)
   Genes: 0000000.0.peg.1585

Vitamin B2 metabolism
1. 5-nucleotidase (dTMP) (NTD5_a), EC 3.1.3.35, 3.1.3.5, 3.1.3.89
   H2O + NMN => phosphate + N-Ribosylnicotinamide  (cytosol)
   Genes: 0000000.0.peg.377 or (0000000.0.peg.4855 and 0000000.0.peg.4856)

Nitrate Reduction Pathway
1. Cytochrome c nitrite reductase (NTRIR5), EC 1.7.2.2
   6 Ferricytochrome c + 2 H2O + Ammonium <=> 6 Ferrocytochrome C + 8 H+ + Nitrite  (cytosol)
   Genes: 0000000.0.peg.3501

Pyrimidine synthesis
1. Orotidine-5'-phosphate pyrophosphate phosphoribosyltransferase (OROTPT), EC 2.4.2.10
   Orotate + 5-Phospho-alpha-D-ribose 1-diphosphate => Orotidine 5'-phosphate + Diphosphate  (cytosol)
   Genes: 556259.3.peg.2548
2. uridine kinase (dTTP:Uridine) (URIK9), EC 2.7.1.48
   dTTP + Uridine => dTDP + H+ + UMP  (cytosol)

aminophosphonate metabolism
1. phosphonoacetaldehyde hydrolase (PACTH), EC 3.11.1.1
   H2O + Phosphonoacetaldehyde => acetaldehyde + phosphate  (cytosol)
   Genes: 0000000.0.peg.3694

TCA cycle
1. pyruvate carboxylase (PC), EC 6.4.1.1
   ATP + Bicarbonate + pyruvate => ADP + H+ + Oxaloacetate + phosphate  (cytosol)
   Genes: 0000000.0.peg.2091

Cofactor biosynthesis: Vitamin B12
1. precorrin-8X methylmutase (PC8XM), EC 5.4.1.2
   H+ + Precorrin 8 => Hydrogenobyrinate  (cytosol)
   Genes: 0000000.0.peg.3841

Gluconeogenesis
1. pyruvate dehydrogenase (lipoamide) (PDHa), EC 1.2.4.1
   H+ + lipoamide + pyruvate => S-Acetyldihydrolipoamide + CO2  (cytosol)
2. pyruvate dehydrogenase (dihydrolipoamide) reversible (PDHbr), EC 2.3.1.12
   S-Acetyldihydrolipoamide + CoA <=> Acetyl-CoA + dihydrolipoamide  (cytosol)
   Genes: 0000000.0.peg.552

CoA Biosynthesis
1. phosphopantothenate-cysteine ligase (PPNCL3), EC 3.1.3.4
   D-4'-Phosphopantothenate + ATP + L-cysteine => N-((R)-4-Phosphopantothenoyl)-L-cysteine + AMP + H+ + Diphosphate  (cytosol)
   Genes: 0000000.0.peg.3565

Raffinose Metabolism
1. raffinose hydrolyzing enzyme (RAFH), EC 3.2.1.26
   H2O + Raffinose => D-Fructose + Melibiose  (cytosol)
   Genes: 0000000.0.peg.3149 or 0000000.0.peg.3459

LIPOATE METABOLISM
1. RE1944 (RE1944C), EC 2.3.1.65
   ATP + Lipoate <=> lipoyl-AMP(1-) + Diphosphate  (cytosol)
   Genes: 0000000.0.peg.553

Nucleotides
1. sulfate adenylyltransferase (SADT), EC 2.7.7.4
   ATP + H+ + sulfate => 5'-adenylyl sulfate(2-) + Diphosphate  (cytosol)
   Genes: 0000000.0.peg.439 and 0000000.0.peg.440

ROS Detoxification
1. superoxide dismutase (SPODM), EC 1.15.1.1
   2 H+ + 2 superoxide => Hydrogen peroxide + O2  (cytosol)
   Genes: 0000000.0.peg.4482
2. hydrogen-peroxide:hydrogen-peroxide oxidoreductase EC:1.11.1.6 (r0010)
   2 Hydrogen peroxide => 2 H2O + O2  (cytosol)
   Genes: 0000000.0.peg.3726

Cofactor and Prosthetic Group Metabolism
1. hydrogen peroxide reductase (thioredoxin) (THIORDXi), EC 1.11.1.7
   Hydrogen peroxide + Reduced thioredoxin => 2 H2O + Oxidized thioredoxin  (cytosol)
   Genes: 0000000.0.peg.1205 or 0000000.0.peg.3455 or 0000000.0.peg.3654 or 0000000.0.peg.3960 or 0000000.0.peg.4492

Sulfur metabolism
1. Thioredoxin reductase (EC 1.8.1.9) (TRDRr)
   H+ + NADPH + Oxidized thioredoxin <=> NADP+ + Reduced thioredoxin  (cytosol)
   Genes: 0000000.0.peg.1207

Tryptophan metabolism
1. (1S,2R)-1-C-(indol-3-yl)glycerol 3-phosphate (TRPS3r), EC 4.2.1.20
   C-(3-Indolyl)-glycerol 3-phosphate <=> Glyceraldehyde 3-phosphate + Indole  (cytosol)
   Genes: 556259.3.peg.5070 and 556259.3.peg.5076
2. Tryptophan synthase (indole), reversible (TRPS2r), EC 4.2.1.20
   Indole + L-serine <=> H2O + L-tryptophan  (cytosol)
   Genes: 556259.3.peg.5070 and 556259.3.peg.5076

Ubiquinone Biosynthesis
1. URFGTT, EC 2.1.1.-
   2-Octaprenyl-6-methoxy-1,4-benzoquinone + S-Adenosyl-L-methionine => 2-Octaprenyl-3-methyl-6-methoxy-1,4-benzoquinone + S-Adenosyl-L-homocysteine + H+  (cytosol)
   Genes: 0000000.0.peg.1273